modelJoint_HS_ALL_c400 (opencobra/cobratoolbox): Lipopolysaccharide Biosynthesis
Organism: Bacteroides thetaiotaomicron VPI-5482
21 reactions and 14 genes.

1. 3-deoxy -D-manno-octulosonic -acid 8-phosphate synthase
   BTh2o + BTara5p + BTpep => BTpi + BTkdo8p  (cytosol)
   Genes: BT_4321

2. 3-deoxy-manno-octulosonate-8-phosphatase
   BTh2o + BTkdo8p => BTpi + BTkdo  (cytosol)
   Genes: BT_1677 or BT_1713

3. 3-deoxy-manno-octulosonate cytidylyltransferase
   BTctp + BTkdo => BTppi + BTckdo  (cytosol)
   Genes: BT_0745

4. 3-deoxy-D-manno-octulosonic acid transferase
   BTckdo + BTlipidA_bt => BTh + BTcmp + BTkdolipid4_bt  (cytosol)
   Genes: BT_2747

5. D-glycero-D-manno-hepose 1-phosphate adenyltransferase
   BTh + BTatp + BTgmhep1p => BTppi + BTadphep-DD  (cytosol)

6. ADP-D-glycero-D-manno-heptose epimerase
   BTadphep-DD => BTadphep-LD  (cytosol)

7. RFAC HP
   BTatp + BTadphep-LD => BTh + BTadp + BTadphep7p-LD  (cytosol)

8. Formation of lipidA and sugar core for LPS
   BTadphep-DD + BTadphep-LD + BTkdolipid4L_bt + 2 BTudpg + BTudpgal + BTadphep7p-LD => 3 BTadp + 3 BTudp + BTcore_lps_bt  (cytosol)

9. Formation for LPS from Core oligosaccharide-Lipid A and O-chain
   2 BTuacgam + BTadphep-DD + 3 BTgdpfuc + BTudpg + BTcore_lps_bt + 2 BTudpgal => BTadp + 3 BTgdp + 5 BTudp + BTlps_bt  (cytosol)

10. Endotoxin Synthesis (lauroyl transferase)
   BTddcaACP + BTkdolipid4_bt => BTACP + BTkdolipid4L_bt  (cytosol)
   Genes: BT_2152

11. UDP-N-acetylglucosamine acyltransferase
   BT3hpalmACP + BTuacgam <=> BTACP + BTu3aga_HP  (cytosol)
   Genes: BT_3336 or BT_4205

12. UDP-3-O-acetylglucosamine deacetylase
   BTh2o + BTu3aga_HP => BTac + BTu3hga_HP  (cytosol)

13. UDP-3-O-(anteiso-C17)glycosamine acyltransferase
   BT15m3hpalmACP + BTu3hga_HP => BTh + BTACP + BTu23ga_bt  (cytosol)
   Genes: BT_4207

14. UDP-sugar hydrolase
   BTh2o + BTu23ga_bt => 2 BTh + BTump + BTlipidX_bt  (cytosol)
   Genes: BT_3697

15. lipidA_bt disaccaride synthase
   BTlipidX_bt + BTu2ga_bt => 2 BTh + BTudp + BTlipidAds_bt  (cytosol)
   Genes: BT_4004

16. Tetraacyldisaccharide 4'kinase
   BTatp + BTlipidAds_bt => BTh + BTadp + BTlipidA_bt  (cytosol)
   Genes: BT_1880

17. sedoheptulose 7-phosphate isomerase (reversible)
   BTs7p <=> BTgmhep7p  (cytosol)
   Genes: BT_0475

18. D-glycero-D-manno-heptose 7-phosphate kinase
   BTatp + BTgmhep7p => BTh + BTadp + BTgmhep17bp  (cytosol)

19. D-glycero-D-manno-heptose 1,7-bisphosphate phosphatase
   BTh2o + BTgmhep17bp => BTpi + BTgmhep1p  (cytosol)
   Genes: BT_0477

20. u2gaat
   BT3hpalmACP + BTugam => BTACP + BTu2hga_bt  (cytosol)

21. u2gaat2
   BT15m3hpalmACP + BTu2hga_bt => BTACP + BTu2ga_bt  (cytosol)